Microbial metabolism in diverse environments - Escherichia sp. E4742 (part 2 of 2)
KEGG pathway esz01120
Organism: Escherichia sp. E4742 (Prokaryotes > Bacteria > Enterobacteria > Escherichia)
The steps and any description are KEGG's general ones. This genome's genes are matched to them by orthology.

[Further reactions]
  Pyruvate <=> Phosphoenolpyruvate. ATP + Pyruvate <=> ADP + Phosphoenolpyruvate (R00200, EC 2.7.1.40). Catalysed by pyruvate kinase: pykF (FEM44_23315), pyk (FEM44_24175).
  Pyruvate <=> Acetyl-CoA. Pyruvate + CoA + NAD+ <=> Acetyl-CoA + CO2 + NADH + H+ (R00209, EC 1.2.1.104). Catalysed by pyruvate dehydrogenase E1 component: aceE (FEM44_15045); dihydrolipoyl dehydrogenase: lpdA (FEM44_15055); pyruvate dehydrogenase E2 component (dihydrolipoyllysine-residue acetyltransferase): aceF (FEM44_15050).
  Pyruvate <=> Acetyl-CoA. Acetyl-CoA + Formate <=> CoA + Pyruvate (R00212, EC 2.3.1.54). Catalysed by formate C-acetyltransferase: tdcE (FEM44_06635), pflB (FEM44_19090).
  Succinate semialdehyde <=> Succinate. Succinate semialdehyde + NAD+ + H2O <=> Succinate + NADH + H+ (R00713, EC 1.2.1.16, 1.2.1.24). Catalysed by succinate-semialdehyde dehydrogenase / glutarate-semialdehyde dehydrogenase: gabD; succinate-semialdehyde dehydrogenase: FEM44_22730.
  Succinate semialdehyde <=> Succinate. Succinate semialdehyde + NADP+ + H2O <=> Succinate + NADPH + H+ (R00714, EC 1.2.1.16, 1.2.1.79). Catalysed by succinate-semialdehyde dehydrogenase / glutarate-semialdehyde dehydrogenase: gabD; succinate-semialdehyde dehydrogenase: FEM44_22730.
  L-Glutamate <=> L-Glutamine. 2 L-Glutamate + NADP+ <=> L-Glutamine + 2-Oxoglutarate + NADPH + H+ (R00114, EC 1.4.1.13). Catalysed by glutamate synthase (NADPH) large chain: gltB; glutamate synthase (NADPH) small chain: FEM44_07090.
  2-Oxoglutarate <=> Succinyl-CoA. 2-Oxoglutarate + CoA + NAD+ <=> Succinyl-CoA + CO2 + NADH + H+ (R08549, EC 1.2.1.105). Catalysed by 2-oxoglutarate dehydrogenase E1 component: sucA (FEM44_18035); dihydrolipoyl dehydrogenase: lpdA; 2-oxoglutarate dehydrogenase E2 component (dihydrolipoamide succinyltransferase): odhB (FEM44_18040).
  L-Glutamate <=> 4-Aminobutanoate. L-Glutamate <=> 4-Aminobutanoate + CO2 (R00261, EC 4.1.1.15). Catalysed by glutamate decarboxylase: FEM44_08710, FEM44_22535.
  4-Aminobutanoate <=> Succinate semialdehyde. 4-Aminobutanoate + 2-Oxoglutarate <=> Succinate semialdehyde + L-Glutamate (R01648, EC 2.6.1.19). Catalysed by 4-aminobutyrate aminotransferase: FEM44_21610; 4-aminobutyrate aminotransferase / (S)-3-amino-2-methylpropionate transaminase / 5-aminovalerate transaminase: gabT.
  L-Glutamate <=> L-Glutamyl-tRNA(Glu). tRNA(Glu) + L-Glutamate + ATP <=> L-Glutamyl-tRNA(Glu) + Diphosphate + AMP (R05578, EC 6.1.1.17). Catalysed by glutamyl-tRNA synthetase: gltX (FEM44_02045).
  L-Glutamyl-tRNA(Glu) <=> (S)-4-Amino-5-oxopentanoate. L-Glutamyl-tRNA(Glu) + NADPH + H+ <=> (S)-4-Amino-5-oxopentanoate + tRNA(Glu) + NADP+ (R04109, EC 1.2.1.70). Catalysed by glutamyl-tRNA reductase: hemA (FEM44_21045).
  (S)-4-Amino-5-oxopentanoate <=> 5-Aminolevulinate. 5-Aminolevulinate <=> (S)-4-Amino-5-oxopentanoate (R02272, EC 5.4.3.8). Catalysed by glutamate-1-semialdehyde 2,1-aminomutase: FEM44_15250.
  5-Aminolevulinate <=> Porphobilinogen. 2 5-Aminolevulinate <=> Porphobilinogen + 2 H2O (R00036, EC 4.2.1.24). Catalysed by porphobilinogen synthase: hemB (FEM44_16405).
  Porphobilinogen <=> Hydroxymethylbilane. 4 Porphobilinogen + H2O <=> Hydroxymethylbilane + 4 Ammonia (R00084, EC 2.5.1.61). Catalysed by hydroxymethylbilane synthase: hemC (FEM44_09650).
  Hydroxymethylbilane <=> Uroporphyrinogen III. Hydroxymethylbilane <=> Uroporphyrinogen III + H2O (R03165, EC 4.2.1.75). Catalysed by uroporphyrinogen-III synthase: hemD (FEM44_09655).
  Uroporphyrinogen III <=> Precorrin 2. 2 S-Adenosyl-L-methionine + Uroporphyrinogen III <=> 2 S-Adenosyl-L-homocysteine + Precorrin 2 (R03194, EC 2.1.1.107). Catalysed by uroporphyrin-III C-methyltransferase / precorrin-2 dehydrogenase / sirohydrochlorin ferrochelatase: cobA (FEM44_07820); uroporphyrin-III C-methyltransferase: hemX (FEM44_09660).
  Precorrin 2 <=> Sirohydrochlorin. Precorrin 2 + NAD+ <=> Sirohydrochlorin + NADH + H+ (R03947, EC 1.3.1.76). Catalysed by uroporphyrin-III C-methyltransferase / precorrin-2 dehydrogenase / sirohydrochlorin ferrochelatase: cobA.
  Isocitrate <=> Glyoxylate. Isocitrate <=> Succinate + Glyoxylate (R00479, EC 4.1.3.1). Catalysed by isocitrate/methylisocitrate lyase: aceA.
  3-Phospho-D-glycerate <=> 3-Phosphonooxypyruvate. 3-Phospho-D-glycerate + NAD+ <=> 3-Phosphonooxypyruvate + NADH + H+ (R01513, EC 1.1.1.95). Catalysed by D-3-phosphoglycerate dehydrogenase / 2-oxoglutarate reductase: FEM44_03980, serA (FEM44_04440).
  Glycerone phosphate <=> Methylglyoxal. Glycerone phosphate <=> Methylglyoxal + Orthophosphate (R01016, EC 4.2.3.3). Catalysed by methylglyoxal synthase: mgsA (FEM44_19390).
  D-Ribose 5-phosphate <=> 5-Phospho-alpha-D-ribose 1-diphosphate. ATP + D-Ribose 5-phosphate <=> AMP + 5-Phospho-alpha-D-ribose 1-diphosphate (R01049, EC 2.7.6.1). Catalysed by ribose-phosphate pyrophosphokinase: FEM44_21030.
  L-Serine <=> O-Acetyl-L-serine. L-Serine + Acetyl-CoA <=> O-Acetyl-L-serine + CoA (R00586, EC 2.3.1.30). Catalysed by serine O-acetyltransferase: cysE (FEM44_11015).
  Hydrogen sulfide + O-Acetyl-L-serine <=> Acetate + L-Cysteine. O-Acetyl-L-serine + Hydrogen sulfide <=> L-Cysteine + Acetate (R00897, EC 2.5.1.47). Catalysed by cysteine synthase: cysK (FEM44_02130).
  L-Serine <=> 5,10-Methylenetetrahydromethanopterin. L-Serine + 5,6,7,8-Tetrahydromethanopterin <=> 5,10-Methylenetetrahydromethanopterin + Glycine + H2O (R09099, EC 2.1.2.1). Catalysed by glycine hydroxymethyltransferase: FEM44_02745.
  2-Phospho-D-glycerate <=> 3-Phospho-D-glycerate (R01518, EC 5.4.2.11, 5.4.2.12). Catalysed by 2,3-bisphosphoglycerate-dependent phosphoglycerate mutase: gpmA (FEM44_18255); 2,3-bisphosphoglycerate-independent phosphoglycerate mutase: gpmM (FEM44_10990); 2,3-bisphosphoglycerate-dependent phosphoglycerate mutase: gpmB (FEM44_14480).
  alpha-D-Glucose 6-phosphate <=> beta-D-Fructose 6-phosphate (R02740, EC 5.3.1.9). Catalysed by glucose-6-phosphate isomerase: FEM44_12005.
  4-Hydroxybenzoate <=> Phenol. 4-Hydroxybenzoate <=> Phenol + CO2 (R01238, EC 4.1.1.61). Catalysed by vanillate/4-hydroxybenzoate decarboxylase subunit C: FEM44_03580; flavin prenyltransferase: FEM44_01735, FEM44_03585; vanillate/4-hydroxybenzoate decarboxylase subunit D: FEM44_03575.
  Formate <=> CO2. Formate + NAD+ <=> H+ + CO2 + NADH (R00519, EC 1.17.1.9). Catalysed by formate dehydrogenase major subunit: fdnG (FEM44_09135); formate dehydrogenase iron-sulfur subunit: fdxH (FEM44_09140); formate dehydrogenase subunit gamma: fdoI (FEM44_09145).
  S-(Hydroxymethyl)glutathione <=> S-Formylglutathione. S-(Hydroxymethyl)glutathione + NAD+ <=> S-Formylglutathione + NADH + H+ (R06983, EC 1.1.1.284). Catalysed by S-(hydroxymethyl)glutathione dehydrogenase / alcohol dehydrogenase: FEM44_16355.
  S-Formylglutathione <=> Formate. S-Formylglutathione + H2O <=> Formate + Glutathione (R00527, EC 3.1.2.12). Catalysed by S-formylglutathione hydrolase: fghA (FEM44_00995), fghA (FEM44_16350).
  D-Gluconic acid <=> 6-Phospho-D-gluconate. ATP + D-Gluconic acid <=> ADP + 6-Phospho-D-gluconate (R01737, EC 2.7.1.12). Catalysed by gluconokinase: gntK (FEM44_08150).
  D-Gluconic acid <=> 2-Keto-D-gluconic acid. D-Gluconic acid + NADP+ <=> 2-Keto-D-gluconic acid + NADPH + H+ (R01739, EC 1.1.1.215). Catalysed by glyoxylate/hydroxypyruvate/2-ketogluconate reductase: ghrB.
  2-Dehydro-3-deoxy-D-gluconate <=> (4S)-4,6-Dihydroxy-2,5-dioxohexanoate. 2-Dehydro-3-deoxy-D-gluconate + NAD+ <=> (4S)-4,6-Dihydroxy-2,5-dioxohexanoate + NADH + H+ (R01542, EC 1.1.1.127). Catalysed by 2-dehydro-3-deoxy-D-gluconate 5-dehydrogenase: kduD (FEM44_04140).
  L-Aspartate 4-semialdehyde <=> (2S,4S)-4-Hydroxy-2,3,4,5-tetrahydrodipicolinate. L-Aspartate 4-semialdehyde + Pyruvate <=> (2S,4S)-4-Hydroxy-2,3,4,5-tetrahydrodipicolinate + H2O (R10147, EC 4.3.3.7). Catalysed by 4-hydroxy-tetrahydrodipicolinate synthase: dapA (FEM44_02420).
  3-Hydroxypimeloyl-CoA <=> 3-Oxopimeloyl-CoA. 3-Hydroxypimeloyl-CoA + NAD+ <=> 3-Oxopimeloyl-CoA + NADH + H+ (R05305, EC 1.1.1.35). Catalysed by 3-hydroxyacyl-CoA dehydrogenase / enoyl-CoA hydratase / 3-hydroxybutyryl-CoA epimerase: fadJ; 3-hydroxyacyl-CoA dehydrogenase / enoyl-CoA hydratase / 3-hydroxybutyryl-CoA epimerase / enoyl-CoA isomerase: fadB.
  3-Oxopimeloyl-CoA <=> Glutaryl-CoA. 3-Oxopimeloyl-CoA + CoA <=> Glutaryl-CoA + Acetyl-CoA (R05586, EC 2.3.1.16). Catalysed by acetyl-CoA acyltransferase: fadI, fadA.
  Xanthine <=> Urate. Xanthine + NAD+ + H2O <=> Urate + NADH + H+ (R02103, EC 1.17.1.4). Catalysed by xanthine dehydrogenase molybdenum-binding subunit: xdhA (FEM44_04195); xanthine dehydrogenase FAD-binding subunit: xdhB (FEM44_04200); xanthine dehydrogenase iron-sulfur-binding subunit: xdhC (FEM44_04205).
  (S)-Allantoin <=> Allantoate. (S)-Allantoin + H2O <=> Allantoate (R02425, EC 3.5.2.5). Catalysed by allantoinase: allB (FEM44_17130).
  Ammonia <=> L-Glutamine. ATP + L-Glutamate + Ammonia <=> ADP + Orthophosphate + L-Glutamine (R00253, EC 6.3.1.2). Catalysed by glutamine synthetase: FEM44_09255.
  (S)-Ureidoglycolate <=> Oxalureate. (S)-Ureidoglycolate + NAD+ <=> Oxalureate + NADH + H+ (R02935, EC 1.1.1.350). Catalysed by ureidoglycolate dehydrogenase (NAD+): allD (FEM44_17155).
  (S)-Ureidoglycolate <=> Oxalureate. (S)-Ureidoglycolate + NADP+ <=> Oxalureate + NADPH + H+ (R02936, EC 1.1.1.154). Catalysed by ureidoglycolate dehydrogenase (NAD+): allD.
  Allantoate <=> (S)-Ureidoglycine. Allantoate + H2O <=> (S)-Ureidoglycine + Ammonia + CO2 (R02423, EC 3.5.3.9). Catalysed by allantoate deiminase: allC (FEM44_17150).
  (S)-Ureidoglycine <=> (S)-Ureidoglycolate. (S)-Ureidoglycine + H2O <=> (S)-Ureidoglycolate + Ammonia (R05554, EC 3.5.3.26). Catalysed by (S)-ureidoglycine aminohydrolase: allE (FEM44_17145).
  Dimethyl sulfide <=> Dimethyl sulfoxide. Dimethyl sulfide + Menaquinone + H2O <=> Dimethyl sulfoxide + Menaquinol (R09501, EC 1.8.5.3). Catalysed by anaerobic dimethyl sulfoxide reductase subunit A: dmsA (FEM44_19055); anaerobic dimethyl sulfoxide reductase subunit B: dmsB (FEM44_19060); anaerobic dimethyl sulfoxide reductase subunit C: FEM44_19065.
  3'-Phosphoadenylyl sulfate <=> Adenylyl sulfate. 3'-Phosphoadenylyl sulfate + H2O <=> Adenylyl sulfate + Orthophosphate (R00508, EC 3.1.3.7). Catalysed by 3'(2'), 5'-bisphosphate nucleotidase: cysQ (FEM44_13775).
  O-Succinyl-L-homoserine + Hydrogen sulfide <=> L-Homocysteine + Succinate (R01288, EC 2.5.1.48). Catalysed by cystathionine gamma-synthase: metB (FEM44_11395).
  Hydrogen sulfide <=> Sulfite. Sulfite + 3 NADH + 3 H+ <=> Hydrogen sulfide + 3 NAD+ + 3 H2O (R10146). Catalysed by anaerobic sulfite reductase subunit C: asrC; anaerobic sulfite reductase subunit A: asrA; anaerobic sulfite reductase subunit B: asrB.
  Thiosulfate <=> Sulfite. Thiosulfate + Cyanide ion <=> Sulfite + Thiocyanate (R01931, EC 2.8.1.1). Catalysed by thiosulfate/3-mercaptopyruvate sulfurtransferase: sseA (FEM44_02595); thiosulfate sulfurtransferase: glpE (FEM44_08075); thiosulfate sulfurtransferase: pspE (FEM44_21640).
  Carbamoyl phosphate <=> Ammonia + CO2. ATP + Ammonia + HCO3- <=> ADP + Carbamoyl phosphate + H2O (R00150, EC 2.7.2.2). Catalysed by carbamate kinase: arcC (FEM44_04235), arcC (FEM44_09495), FEM44_16185, FEM44_17175.
  D-Glucose 1-phosphate <=> UDP-glucose. UTP + D-Glucose 1-phosphate <=> Diphosphate + UDP-glucose (R00289, EC 2.7.7.9). Catalysed by UTP--glucose-1-phosphate uridylyltransferase: galF (FEM44_00065), galU (FEM44_21235).
  O-Phospho-L-serine <=> L-Serine. O-Phospho-L-serine + H2O <=> L-Serine + Orthophosphate (R00582, EC 3.1.3.3). Catalysed by phosphoserine phosphatase: FEM44_14445.
  (R)-Lactate <=> Pyruvate. (R)-Lactate + NAD+ <=> Pyruvate + NADH + H+ (R00704, EC 1.1.1.28). Catalysed by D-lactate dehydrogenase (quinone): FEM44_00890; D-lactate dehydrogenase: ldhA (FEM44_22135).
  Ethanol <=> Acetaldehyde. Ethanol + NADP+ <=> Acetaldehyde + NADPH + H+ (R00746, EC 1.1.1.2). Catalysed by alcohol dehydrogenase (NADP+): yahK (FEM44_16200).
  Ethanol <=> Acetaldehyde. Ethanol + NAD+ <=> Acetaldehyde + NADH + H+ (R00754, EC 1.1.1.1). Catalysed by S-(hydroxymethyl)glutathione dehydrogenase / alcohol dehydrogenase: FEM44_16355; alcohol dehydrogenase: eutG (FEM44_02275); acetaldehyde dehydrogenase / alcohol dehydrogenase: adhE; alcohol dehydrogenase, propanol-preferring: adhP (FEM44_22485); alcohol dehydrogenase: yiaY (FEM44_11135).
  D-Fructose 1-phosphate <=> Glycerone phosphate. D-Fructose 1-phosphate <=> Glycerone phosphate + D-Glyceraldehyde (R02568, EC 4.1.2.13). Catalysed by fructose-bisphosphate aldolase, class II: fbaA, FEM44_12310; fructose-bisphosphate aldolase, class I: fbaB.
  D-Glucose 1-phosphate <=> alpha-D-Glucose. D-Glucose 1-phosphate + H2O <=> alpha-D-Glucose + Orthophosphate (R00947, EC 3.1.3.10). Catalysed by glucose-1-phosphatase: FEM44_19890; glucose-1-phosphatase: yihX (FEM44_09190).
  alpha-D-Glucose <=> beta-D-Glucose (R01602, EC 5.1.3.3). Catalysed by aldose 1-epimerase: FEM44_09195, galM (FEM44_18285).
  beta-D-Glucose <=> beta-D-Glucose 6-phosphate. ATP + beta-D-Glucose <=> ADP + beta-D-Glucose 6-phosphate (R01600, EC 2.7.1.2). Catalysed by glucokinase: FEM44_01990.
  alpha-D-Glucose <=> alpha-D-Glucose 6-phosphate. ATP + alpha-D-Glucose <=> ADP + alpha-D-Glucose 6-phosphate (R01786, EC 2.7.1.2). Catalysed by glucokinase: FEM44_01990.
  D-Glucose 1-phosphate <=> alpha-D-Glucose 6-phosphate (R00959, EC 5.4.2.2). Catalysed by phosphoglucomutase: FEM44_17850.
  Butanal <=> Butanoyl-CoA. Butanal + CoA + NAD+ <=> Butanoyl-CoA + NADH + H+ (R01172, EC 1.2.1.10). Catalysed by acetaldehyde dehydrogenase / alcohol dehydrogenase: adhE; acetaldehyde dehydrogenase: FEM44_16330.
  Benzoyl phosphate <=> Benzoate. Benzoyl phosphate + H2O <=> Benzoate + Orthophosphate (R01421, EC 3.6.1.7). Catalysed by acylphosphatase: FEM44_19415.
  D-Glucuronate <=> D-Fructuronate (R01482, EC 5.3.1.12). Catalysed by glucuronate isomerase: uxaC.
  Pyridoxine <=> Pyridoxal. Pyridoxine + NADP+ <=> Pyridoxal + NADPH + H+ (R01708, EC 1.1.1.65). Catalysed by pyridoxine 4-dehydrogenase: pdxI (FEM44_22160).
  Pyridoxamine <=> Pyridoxal. Pyridoxamine + H2O + Oxygen <=> Pyridoxal + Ammonia + Hydrogen peroxide (R01710, EC 1.4.3.5). Catalysed by pyridoxamine 5'-phosphate oxidase: pdxH (FEM44_23120).
  Pyridoxine <=> Pyridoxal. Pyridoxine + Oxygen <=> Pyridoxal + Hydrogen peroxide (R01711, EC 1.4.3.5). Catalysed by pyridoxamine 5'-phosphate oxidase: pdxH.
  L-Homoserine <=> O-Phospho-L-homoserine. ATP + L-Homoserine <=> ADP + O-Phospho-L-homoserine (R01771, EC 2.7.1.39). Catalysed by homoserine kinase: thrB (FEM44_14535).
  O-Phospho-L-homoserine <=> L-Threonine. O-Phospho-L-homoserine + H2O <=> L-Threonine + Orthophosphate (R01466, EC 4.2.3.1). Catalysed by threonine synthase: thrC (FEM44_14540).
  L-Threonine <=> Glycine. L-Threonine <=> Glycine + Acetaldehyde (R00751, EC 4.1.2.48). Catalysed by threonine aldolase: ltaE (FEM44_18880).
  L-Homoserine <=> L-Aspartate 4-semialdehyde. L-Homoserine + NAD+ <=> L-Aspartate 4-semialdehyde + NADH + H+ (R01773, EC 1.1.1.3). Catalysed by bifunctional aspartokinase / homoserine dehydrogenase 1: thrA; bifunctional aspartokinase / homoserine dehydrogenase 2: FEM44_11400.
  L-Homoserine <=> L-Aspartate 4-semialdehyde. L-Homoserine + NADP+ <=> L-Aspartate 4-semialdehyde + NADPH + H+ (R01775, EC 1.1.1.3). Catalysed by bifunctional aspartokinase / homoserine dehydrogenase 1: thrA; bifunctional aspartokinase / homoserine dehydrogenase 2: FEM44_11400.
  L-Homoserine <=> O-Succinyl-L-homoserine. Succinyl-CoA + L-Homoserine <=> CoA + O-Succinyl-L-homoserine (R01777, EC 2.3.1.46). Catalysed by homoserine O-succinyltransferase/O-acetyltransferase: metA (FEM44_11800).
  Pectin <=> Pectate. Pectin + n H2O <=> n Methanol + Pectate (R02362, EC 3.1.1.11). Catalysed by pectinesterase: FEM44_18365.
  L-Rhamnose <=> L-Rhamnulose (R02437, EC 5.3.1.14). Catalysed by L-rhamnose isomerase: rhaA (FEM44_11180).
  L-Rhamnulose <=> L-Rhamnulose 1-phosphate. ATP + L-Rhamnulose <=> ADP + L-Rhamnulose 1-phosphate (R03014, EC 2.7.1.5). Catalysed by rhamnulokinase: rhaB (FEM44_11185).
  L-Rhamnulose 1-phosphate <=> (S)-Lactaldehyde + Glycerone phosphate. L-Rhamnulose 1-phosphate <=> Glycerone phosphate + (S)-Lactaldehyde (R02263, EC 4.1.2.19). Catalysed by rhamnulose-1-phosphate aldolase: rhaD (FEM44_11175).
  (S)-Lactaldehyde <=> (S)-Lactate. (S)-Lactaldehyde + NAD+ + H2O <=> (S)-Lactate + NADH + H+ (R01446, EC 1.2.1.22). Catalysed by lactaldehyde dehydrogenase / glycolaldehyde dehydrogenase: aldA.
  L-Rhamnonate <=> 2-Dehydro-3-deoxy-L-rhamnonate. L-Rhamnonate <=> 2-Dehydro-3-deoxy-L-rhamnonate + H2O (R03774, EC 4.2.1.90). Catalysed by L-rhamnonate dehydratase: rhmD (FEM44_01425).
  2-Dehydro-3-deoxy-L-rhamnonate <=> (S)-Lactaldehyde. 2-Dehydro-3-deoxy-L-rhamnonate <=> (S)-Lactaldehyde + Pyruvate (R02261, EC 4.1.2.53). Catalysed by 2-dehydro-3-deoxy-L-rhamnonate aldolase: FEM44_01415.
  D-Mannonate <=> D-Fructuronate. D-Mannonate + NAD+ <=> D-Fructuronate + NADH + H+ (R02454, EC 1.1.1.57). Catalysed by fructuronate reductase: FEM44_14120, FEM44_22820.
  Trimethylamine N-oxide <=> Trimethylamine. Trimethylamine + 2 Ferricytochrome c + H2O <=> Trimethylamine N-oxide + 2 Ferrocytochrome c + 2 H+ (R02560, EC 1.7.2.3). Catalysed by trimethylamine-N-oxide reductase (cytochrome c): torA (FEM44_19850); trimethylamine-N-oxide reductase (cytochrome c): FEM44_24270.
  N-Succinyl-LL-2,6-diaminoheptanedioate <=> LL-2,6-Diaminoheptanedioate. N-Succinyl-LL-2,6-diaminoheptanedioate + H2O <=> Succinate + LL-2,6-Diaminoheptanedioate (R02734, EC 3.5.1.18). Catalysed by succinyl-diaminopimelate desuccinylase: dapE (FEM44_02375).
  LL-2,6-Diaminoheptanedioate <=> meso-2,6-Diaminoheptanedioate (R02735, EC 5.1.1.7). Catalysed by diaminopimelate epimerase: dapF (FEM44_09625).
  meso-2,6-Diaminoheptanedioate <=> L-Lysine. meso-2,6-Diaminoheptanedioate <=> L-Lysine + CO2 (R00451, EC 4.1.1.20). Catalysed by diaminopimelate decarboxylase: lysA (FEM44_04120).
  Oxamate + Carbamoyl phosphate <=> Oxalureate. Carbamoyl phosphate + Oxamate <=> Orthophosphate + Oxalureate (R02937, EC 2.1.3.5). Catalysed by oxamate carbamoyltransferase subunit AllF: fdrA (FEM44_09485), fdrA (FEM44_17160).
  L-Fucose <=> L-Fuculose (R03163, EC 5.3.1.25, 5.3.1.3). Catalysed by L-fucose/D-arabinose isomerase: fucI (FEM44_03910).
  L-Fuculose <=> L-Fuculose 1-phosphate. ATP + L-Fuculose <=> ADP + L-Fuculose 1-phosphate (R03241, EC 2.7.1.51). Catalysed by L-fuculokinase: fucK (FEM44_03915).
  L-Fuculose 1-phosphate <=> (S)-Lactaldehyde + Glycerone phosphate. L-Fuculose 1-phosphate <=> Glycerone phosphate + (S)-Lactaldehyde (R02262, EC 4.1.2.17). Catalysed by L-fuculose-phosphate aldolase: fucA (FEM44_03880).
  D-Fructose <=> D-Fructose 1-phosphate. Protein N(pi)-phospho-L-histidine + D-Fructose <=> Protein histidine + D-Fructose 1-phosphate (R03232, EC 2.7.1.202). Catalysed by fructose PTS system EIIBC or EIIC component: fruA (FEM44_01065).
  7-Methyl-3-oxo-6-octenoyl-CoA <=> 5-Methylhex-4-enoyl-CoA + Acetyl-CoA. 7-Methyl-3-oxo-6-octenoyl-CoA + CoA <=> 5-Methylhex-4-enoyl-CoA + Acetyl-CoA (R08091, EC 2.3.1.16). Catalysed by acetyl-CoA acyltransferase: fadI, fadA.
  (2E)-5-Methylhexa-2,4-dienoyl-CoA <=> 3-Hydroxy-5-methylhex-4-enoyl-CoA. (2E)-5-Methylhexa-2,4-dienoyl-CoA + H2O <=> 3-Hydroxy-5-methylhex-4-enoyl-CoA (R08093, EC 4.2.1.17). Catalysed by 3-hydroxyacyl-CoA dehydrogenase / enoyl-CoA hydratase / 3-hydroxybutyryl-CoA epimerase: fadJ; 3-hydroxyacyl-CoA dehydrogenase / enoyl-CoA hydratase / 3-hydroxybutyryl-CoA epimerase / enoyl-CoA isomerase: fadB.
  3-Hydroxy-5-methylhex-4-enoyl-CoA <=> 5-Methyl-3-oxo-4-hexenoyl-CoA. 3-Hydroxy-5-methylhex-4-enoyl-CoA + NAD+ <=> 5-Methyl-3-oxo-4-hexenoyl-CoA + NADH + H+ (R08094, EC 1.1.1.35). Catalysed by 3-hydroxyacyl-CoA dehydrogenase / enoyl-CoA hydratase / 3-hydroxybutyryl-CoA epimerase: fadJ; 3-hydroxyacyl-CoA dehydrogenase / enoyl-CoA hydratase / 3-hydroxybutyryl-CoA epimerase / enoyl-CoA isomerase: fadB.
  5-Methyl-3-oxo-4-hexenoyl-CoA <=> 3-Methylcrotonyl-CoA. 5-Methyl-3-oxo-4-hexenoyl-CoA + CoA <=> 3-Methylcrotonyl-CoA + Acetyl-CoA (R08095, EC 2.3.1.16). Catalysed by acetyl-CoA acyltransferase: fadI, fadA.
  O-Phospho-L-serine <=> 3-Phosphonooxypyruvate. O-Phospho-L-serine + 2-Oxoglutarate <=> 3-Phosphonooxypyruvate + L-Glutamate (R04173, EC 2.6.1.52). Catalysed by phosphoserine aminotransferase: serC (FEM44_19110).
  2,3,4,5-Tetrahydrodipicolinate <=> (2S,4S)-4-Hydroxy-2,3,4,5-tetrahydrodipicolinate. 2,3,4,5-Tetrahydrodipicolinate + NAD+ + H2O <=> (2S,4S)-4-Hydroxy-2,3,4,5-tetrahydrodipicolinate + NADH + H+ (R04198, EC 1.17.1.8). Catalysed by 4-hydroxy-tetrahydrodipicolinate reductase: dapB (FEM44_14650).
  2,3,4,5-Tetrahydrodipicolinate <=> (2S,4S)-4-Hydroxy-2,3,4,5-tetrahydrodipicolinate. 2,3,4,5-Tetrahydrodipicolinate + NADP+ + H2O <=> (2S,4S)-4-Hydroxy-2,3,4,5-tetrahydrodipicolinate + NADPH + H+ (R04199, EC 1.17.1.8). Catalysed by 4-hydroxy-tetrahydrodipicolinate reductase: dapB.
  Protoanemonin <=> cis-Acetylacrylate. Protoanemonin + H2O <=> cis-Acetylacrylate (R05510, EC 3.1.1.45). Catalysed by carboxymethylenebutenolidase: FEM44_06055, FEM44_09470.
  2,3,4,5-Tetrahydrodipicolinate <=> N-Succinyl-2-L-amino-6-oxoheptanedioate. Succinyl-CoA + 2,3,4,5-Tetrahydrodipicolinate + H2O <=> CoA + N-Succinyl-2-L-amino-6-oxoheptanedioate (R04365, EC 2.3.1.117). Catalysed by 2,3,4,5-tetrahydropyridine-2,6-dicarboxylate N-succinyltransferase: dapD (FEM44_15310).
  N-Succinyl-LL-2,6-diaminoheptanedioate <=> N-Succinyl-2-L-amino-6-oxoheptanedioate. N-Succinyl-LL-2,6-diaminoheptanedioate + 2-Oxoglutarate <=> N-Succinyl-2-L-amino-6-oxoheptanedioate + L-Glutamate (R04475, EC 2.6.1.17). Catalysed by acetylornithine/N-succinyldiaminopimelate aminotransferase: FEM44_07770.
  cis-4-Carboxymethylenebut-2-en-4-olide <=> 2-Maleylacetate. cis-4-Carboxymethylenebut-2-en-4-olide + H2O <=> 2-Maleylacetate (R03893, EC 3.1.1.45). Catalysed by carboxymethylenebutenolidase: FEM44_06055, FEM44_09470.
  trans-3-Chloro-2-propene-1-ol <=> trans-3-Chloroallyl aldehyde. trans-3-Chloro-2-propene-1-ol + NAD+ <=> trans-3-Chloroallyl aldehyde + NADH + H+ (R05233, EC 1.1.1.1). Catalysed by S-(hydroxymethyl)glutathione dehydrogenase / alcohol dehydrogenase: FEM44_16355; acetaldehyde dehydrogenase / alcohol dehydrogenase: adhE; alcohol dehydrogenase, propanol-preferring: adhP; alcohol dehydrogenase: yiaY.
  cis-3-Chloro-2-propene-1-ol <=> cis-3-Chloroallyl aldehyde. cis-3-Chloro-2-propene-1-ol + NAD+ <=> cis-3-Chloroallyl aldehyde + NADH + H+ (R05234, EC 1.1.1.1). Catalysed by S-(hydroxymethyl)glutathione dehydrogenase / alcohol dehydrogenase: FEM44_16355; acetaldehyde dehydrogenase / alcohol dehydrogenase: adhE; alcohol dehydrogenase, propanol-preferring: adhP; alcohol dehydrogenase: yiaY.
  Benzoylacetyl-CoA <=> Benzoyl-CoA. Benzoylacetyl-CoA + CoA <=> Benzoyl-CoA + Acetyl-CoA (R05506, EC 2.3.1.16). Catalysed by acetyl-CoA acyltransferase: fadI, fadA.
  3-(2,3-Dihydroxyphenyl)propanoate <=> 2-Hydroxy-6-oxonona-2,4-diene-1,9-dioate. 3-(2,3-Dihydroxyphenyl)propanoate + Oxygen <=> 2-Hydroxy-6-oxonona-2,4-diene-1,9-dioate (R04376, EC 1.13.11.16). Catalysed by 2,3-dihydroxyphenylpropionate 1,2-dioxygenase: FEM44_16315.
  3-(3-Hydroxyphenyl)propanoic acid <=> 3-(2,3-Dihydroxyphenyl)propanoate. 3-(3-Hydroxyphenyl)propanoic acid + Oxygen + NADH + H+ <=> 3-(2,3-Dihydroxyphenyl)propanoate + H2O + NAD+ (R06786, EC 1.14.13.127). Catalysed by 3-(3-hydroxy-phenyl)propionate hydroxylase: FEM44_16310.
  Phenylpropanoate <=> cis-3-(Carboxy-ethyl)-3,5-cyclo-hexadiene-1,2-diol. Phenylpropanoate + Oxygen + NADH + H+ <=> cis-3-(Carboxy-ethyl)-3,5-cyclo-hexadiene-1,2-diol + NAD+ (R06782, EC 1.14.12.19). Catalysed by 3-phenylpropionate/trans-cinnamate dioxygenase ferredoxin reductase component: FEM44_02700; 3-phenylpropionate/trans-cinnamate dioxygenase subunit alpha: FEM44_02680; 3-phenylpropionate/trans-cinnamate dioxygenase subunit beta: FEM44_02685; 3-phenylpropionate/trans-cinnamate dioxygenase ferredoxin component: FEM44_02690.
  cis-3-(Carboxy-ethyl)-3,5-cyclo-hexadiene-1,2-diol <=> 3-(2,3-Dihydroxyphenyl)propanoate. cis-3-(Carboxy-ethyl)-3,5-cyclo-hexadiene-1,2-diol + NAD+ <=> 3-(2,3-Dihydroxyphenyl)propanoate + NADH + H+ (R06784, EC 1.3.1.87). Catalysed by 2,3-dihydroxy-2,3-dihydrophenylpropionate dehydrogenase: hcaB.
  Lactoyl-CoA <=> (S)-Lactate. Lactoyl-CoA + Acetate <=> (S)-Lactate + Acetyl-CoA (R05508, EC 2.8.3.1). Catalysed by propionate CoA-transferase: FEM44_13700.
  cis-2-Chloro-4-carboxymethylenebut-2-en-1,4-olide <=> 2-Chloromaleylacetate. cis-2-Chloro-4-carboxymethylenebut-2-en-1,4-olide + H2O <=> 2-Chloromaleylacetate (R05511, EC 3.1.1.45). Catalysed by carboxymethylenebutenolidase: FEM44_06055, FEM44_09470.
  trans-4-Carboxymethylenebut-2-en-4-olide <=> 2-Maleylacetate. trans-4-Carboxymethylenebut-2-en-4-olide + H2O <=> 2-Maleylacetate (R06838, EC 3.1.1.45). Catalysed by carboxymethylenebutenolidase: FEM44_06055, FEM44_09470.
  Biuret <=> Urea-1-carboxylate. Biuret + H2O <=> Urea-1-carboxylate + Ammonia (R05563, EC 3.5.1.84). Catalysed by biuret amidohydrolase: FEM44_09475.
  D-Mannonate <=> 2-Dehydro-3-deoxy-D-gluconate. D-Mannonate <=> 2-Dehydro-3-deoxy-D-gluconate + H2O (R05606, EC 4.2.1.8). Catalysed by mannonate dehydratase: uxuA (FEM44_14115); mannonate dehydratase: FEM44_11520, rspA (FEM44_22835).
  2,5-Dichloro-carboxymethylenebut-2-en-4-olide <=> 2,5-Dichloro-4-oxohex-2-enedioate. 2,5-Dichloro-carboxymethylenebut-2-en-4-olide + H2O <=> 2,5-Dichloro-4-oxohex-2-enedioate (R06835, EC 3.1.1.45). Catalysed by carboxymethylenebutenolidase: FEM44_06055, FEM44_09470.
  1-Hydroxymethylnaphthalene <=> 1-Naphthaldehyde. 1-Hydroxymethylnaphthalene + NAD+ <=> 1-Naphthaldehyde + NADH + H+ (R06917, EC 1.1.1.1). Catalysed by S-(hydroxymethyl)glutathione dehydrogenase / alcohol dehydrogenase: FEM44_16355; acetaldehyde dehydrogenase / alcohol dehydrogenase: adhE; alcohol dehydrogenase, propanol-preferring: adhP; alcohol dehydrogenase: yiaY.
  (2-Naphthyl)methanol <=> 2-Naphthaldehyde. (2-Naphthyl)methanol + NAD+ <=> 2-Naphthaldehyde + NADH + H+ (R06927, EC 1.1.1.1). Catalysed by S-(hydroxymethyl)glutathione dehydrogenase / alcohol dehydrogenase: FEM44_16355; acetaldehyde dehydrogenase / alcohol dehydrogenase: adhE; alcohol dehydrogenase, propanol-preferring: adhP; alcohol dehydrogenase: yiaY.
  3-Hydroxy-5-oxohexanoate <=> 3-Hydroxy-5-oxohexanoyl-CoA. 3-Hydroxy-5-oxohexanoate + Acetyl-CoA <=> 3-Hydroxy-5-oxohexanoyl-CoA + Acetate (R07832, EC 2.8.3.8). Catalysed by acetate CoA-transferase: FEM44_23410.
  Trinitrotoluene <=> 4-Hydroxylamino-2,6-dinitrotoluene. Trinitrotoluene + 2 NADPH + 2 H+ <=> 4-Hydroxylamino-2,6-dinitrotoluene + 2 NADP+ + H2O (R08014, EC 1.-.-.-). Catalysed by nitroreductase: nfsA (FEM44_18785); nitroreductase / dihydropteridine reductase: nfsB (FEM44_17310); N-ethylmaleimide reductase: nemA (FEM44_23180).
  2,4-Diamino-6-nitrotoluene <=> 2,4-Diamino-6-hydroxylaminotoluene (R08034, EC 1.12.99.6). Catalysed by hydrogenase large subunit: hybC (FEM44_06030), hyaB (FEM44_19750); hydrogenase small subunit: hybO (FEM44_06045), hyaA (FEM44_19745).
  Trinitrotoluene <=> 4-Hydroxylamino-2,6-dinitrotoluene. Trinitrotoluene + 2 NADH + 2 H+ <=> 4-Hydroxylamino-2,6-dinitrotoluene + 2 NAD+ + H2O (R08017, EC 1.-.-.-). Catalysed by nitroreductase: nfsA; nitroreductase / dihydropteridine reductase: nfsB; N-ethylmaleimide reductase: nemA.
  Trinitrotoluene <=> 2-Hydroxylamino-4,6-dinitrotoluene. Trinitrotoluene + 2 NADH + 2 H+ <=> 2-Hydroxylamino-4,6-dinitrotoluene + 2 NAD+ + H2O (R08042, EC 1.-.-.-). Catalysed by nitroreductase: nfsA; nitroreductase / dihydropteridine reductase: nfsB; N-ethylmaleimide reductase: nemA.
  5-Fluoromuconolactone <=> 2-Maleylacetate. 5-Fluoromuconolactone + H2O <=> 2-Maleylacetate + Hydrofluoric acid (R08120, EC 3.1.1.45). Catalysed by carboxymethylenebutenolidase: FEM44_06055, FEM44_09470.
  4-Fluoromuconolactone <=> 2-Maleylacetate. 4-Fluoromuconolactone + H2O <=> 2-Maleylacetate + Hydrofluoric acid (R08121, EC 3.1.1.45). Catalysed by carboxymethylenebutenolidase: FEM44_06055, FEM44_09470.
  2,3,5-Trichlorodienelactone <=> 2,3,5-Trichloromaleylacetate. 2,3,5-Trichlorodienelactone + H2O <=> 2,3,5-Trichloromaleylacetate (R09136, EC 3.1.1.45). Catalysed by carboxymethylenebutenolidase: FEM44_06055, FEM44_09470.
  3-Chloro-2-methyldienelactone <=> 3-Chloro-2-methylmaleylacetate. 3-Chloro-2-methyldienelactone + H2O <=> 3-Chloro-2-methylmaleylacetate (R09220, EC 3.1.1.45). Catalysed by carboxymethylenebutenolidase: FEM44_06055, FEM44_09470.
  2-Chloro-5-methyl-cis-dienelactone <=> 2-Chloro-5-methylmaleylacetate. 2-Chloro-5-methyl-cis-dienelactone + H2O <=> 2-Chloro-5-methylmaleylacetate (R09222, EC 3.1.1.45). Catalysed by carboxymethylenebutenolidase: FEM44_06055, FEM44_09470.
  (R)-Lactate <=> Methylglyoxal. (R)-Lactate <=> Methylglyoxal + H2O (R09796, EC 4.2.1.130). Catalysed by D-lactate dehydratase / protein deglycase: hchA (FEM44_24790).
  Methanesulfonic acid <=> Sulfite. Methanesulfonic acid + Reduced FMN + Oxygen <=> FMN + Sulfite + H2O + Formaldehyde (R10206, EC 1.14.14.34, 1.14.14.5). Catalysed by FMN reductase: ssuE (FEM44_19260); alkanesulfonate monooxygenase: ssuD (FEM44_19250).
  3,24-Dioxocholest-4-en-26-oyl-CoA <=> 3-Oxochol-4-en-24-oyl-CoA. 3,24-Dioxocholest-4-en-26-oyl-CoA + CoA <=> 3-Oxochol-4-en-24-oyl-CoA + Propanoyl-CoA (R13467, EC 2.3.1.16). Catalysed by acetyl-CoA acyltransferase: fadI, fadA.
  3,22-Dioxochol-4-en-24-oyl-CoA <=> 3-Oxopregnene-20-carboxyl-CoA. 3,22-Dioxochol-4-en-24-oyl-CoA + CoA <=> 3-Oxopregnene-20-carboxyl-CoA + Acetyl-CoA (R13471, EC 2.3.1.16). Catalysed by acetyl-CoA acyltransferase: fadI, fadA.
  3-[(3aS,4S,5R,7aS)-5-Hydroxy-7a-methyl-1-oxooctahydro-1H-inden-4-yl]-3-oxopropanoyl-CoA <=> (3aS,4S,5R,7aS)-5-Hydroxy-7a-methyl-1-oxooctahydro-1H-indene-4-carboxyl-CoA + Acetyl-CoA. 3-[(3aS,4S,5R,7aS)-5-Hydroxy-7a-methyl-1-oxooctahydro-1H-inden-4-yl]-3-oxopropanoyl-CoA + CoA <=> (3aS,4S,5R,7aS)-5-Hydroxy-7a-methyl-1-oxooctahydro-1H-indene-4-carboxyl-CoA + Acetyl-CoA (R13479, EC 2.3.1.16). Catalysed by acetyl-CoA acyltransferase: fadI, fadA.
  9-Carboxy-6-methyl-3,7-dioxononanoyl-CoA <=> 7-Carboxy-4-methyl-5-oxoheptanoyl-CoA. 9-Carboxy-6-methyl-3,7-dioxononanoyl-CoA + CoA <=> 7-Carboxy-4-methyl-5-oxoheptanoyl-CoA + Acetyl-CoA (R13483, EC 2.3.1.16). Catalysed by acetyl-CoA acyltransferase: fadI, fadA.

[Other genes on the map]
  kduI (FEM44_04145): 5-dehydro-4-deoxy-D-glucuronate isomerase [K01815; EC 5.3.1.17]
  fucU (FEM44_03920): L-fucose mutarotase [K02431; EC 5.1.3.29]
  torC (FEM44_19845): pentaheme c-type cytochrome TorC [K03532]
  torD (FEM44_19855): molecular chaperone TorD [K03533]
  fdx (FEM44_02615): ISC system 2Fe-2S type ferredoxin [K04755]

[Modules complete in this genome]
  Pentose phosphate pathway, non-oxidative phase, fructose-6P => ribose-5P (M00007)
  Entner-Doudoroff pathway, glucose-6P => glyceraldehyde-3P + pyruvate (M00008)
  Assimilatory sulfate reduction, sulfate => H2S (M00176)
  Trans-cinnamate degradation, trans-cinnamate => acetyl-CoA (M00545)
  Dissimilatory nitrate reduction, nitrate => ammonia (M00530)
  Galacturonate degradation, bacteria, galacturonate => pyruvate + glyceraldehyde-3P (M00631)
  Phosphate acetyltransferase-acetate kinase pathway, acetyl-CoA => acetate (M00579)
  CAM (Crassulacean acid metabolism), dark (M00168)
  Lysine degradation, bacteria, L-lysine => succinate (M00956)
  Methylcitrate cycle (M00982)
